Pathway: Metabolic pathways - Cyprinus carpio (common carp) (part 7 of 15)
KEGG pathway ccar01100
Organism: Cyprinus carpio (common carp) (Eukaryotes > Animals > Fishes > Cypriniformes)
Derived from the reference map by orthology, which does not show that the pathway is active here.

## Lipoic acid biosynthesis, plants and bacteria, octanoyl-ACP => dihydrolipoyl-E2/H (module M00881, partly present)
2. [Lipoyl-carrier protein E2]-N6-octanoyl-L-lysine <=> Enzyme N6-(dihydrolipoyl)lysine. [Lipoyl-carrier protein E2]-N6-octanoyl-L-lysine + [Fe-S] cluster scaffold protein carrying a [4Fe-4S]2+ cluster + 2 S-Adenosyl-L-methionine + 2 Reduced [2Fe-2S] ferredoxin + 8 H+ <=> Enzyme N6-(dihydrolipoyl)lysine + [Fe-S] cluster scaffold protein + 2 Hydrogen sulfide + 4 Fe2+ + 2 L-Methionine + 2 5'-Deoxyadenosine + 2 Oxidized [2Fe-2S] ferredoxin (R12423, EC 2.8.1.8). Catalysed by lipoyl synthase: lias, ube2k.
3. From the substrate of step 1: Octanoyl-[acp] <=> [Glycine cleavage system H]-N6-octanoyl-L-lysine. Reaction R12428 (lipt2), as in step 1 of module M00883.
4. [Glycine cleavage system H]-N6-octanoyl-L-lysine <=> Dihydrolipoylprotein. Reaction R12424 (lias, ube2k), as in step 2 of module M00883.

## Betaine degradation, bacteria, betaine => pyruvate (module M00975, partly present)
1. Betaine <=> N,N-Dimethylglycine. Reaction R13016. No gene is listed for this step.
2. N,N-Dimethylglycine <=> Sarcosine. Reaction R01565 (dmgdh), as in step 2 of module M00974.
3. Sarcosine <=> Glycine. Sarcosine + H2O + Oxygen <=> Glycine + Formaldehyde + Hydrogen peroxide (R00610, EC 1.5.3.1). Catalysed by sarcosine oxidase / L-pipecolate oxidase: pipox (109103238).
4. Glycine <=> L-Serine. Reaction R00945 (109051580, 109113413, 122136526), as in step 1 of module M00141.
5. L-Serine <=> Pyruvate. L-Serine <=> Pyruvate + Ammonia (R00220, EC 4.3.1.17, 4.3.1.19). Catalysed by threonine dehydratase: 109071692, 109106582; L-serine/L-threonine ammonia-lyase: sdsl (109069318).

## GPI-anchor remodeling (module M00983, partly present)
1. C22970 <=> C22971. C22970 + H2O <=> C22971 + Hexadecanoic acid (R13398, EC 3.-.-.-). Catalysed by GPI inositol-deacylase: 109095948, pgap1 (109095949).
2. C22971 <=> C22963. Reaction R13399. No gene is listed for this step.
3. C22963 <=> C22964. C22963 + H2O <=> C22964 + Unsaturated fatty acid (R13394, EC 3.1.1.-). Catalysed by post-GPI attachment to proteins factor 3: pgap3 (109102091), 109102099.
4. C22964 <=> C22965. C22964 + Stearoyl-CoA <=> C22965 + CoA (R13396, EC 2.3.1.-). Catalysed by post-GPI attachment to proteins factor 2: pgap2 (109046104), 109073270.

## C21-Steroid hormone biosynthesis, progesterone => corticosterone/aldosterone (module M00108, partly present)
1. Progesterone <=> 11-Deoxycorticosterone. Progesterone + [Reduced NADPH---hemoprotein reductase] + Oxygen <=> 11-Deoxycorticosterone + [Oxidized NADPH---hemoprotein reductase] + H2O (R02213, EC 1.14.14.16). Catalysed by steroid 21-monooxygenase: cyp21a2.
2. 11-Deoxycorticosterone <=> Corticosterone. 11-Deoxycorticosterone + 2 Reduced ferredoxin + Oxygen + 2 H+ <=> Corticosterone + 2 Oxidized ferredoxin + H2O (R03851, EC 1.14.15.4). Catalysed by steroid 11beta-monooxygenase: cyp11c1.
3. Corticosterone <=> 18-Hydroxycorticosterone. Reaction R03262. No gene is listed for this step.
4. 18-Hydroxycorticosterone <=> Aldosterone. Reaction R03263. No gene is listed for this step.

## Conjugated bile acid biosynthesis, cholate => taurocholate/glycocholate (module M00106, partly present)
1. Cholic acid <=> Choloyl-CoA. Reaction R02794. No gene is listed for this step.
2. Choloyl-CoA <=> Taurocholate. Choloyl-CoA + Taurine <=> CoA + Taurocholate (R03720, EC 2.3.1.65). Catalysed by bile acid-CoA:amino acid N-acyltransferase: acot18.
3. From the product of step 1: Choloyl-CoA <=> Glycocholate. Choloyl-CoA + Glycine <=> CoA + Glycocholate (R03718, EC 2.3.1.65). Catalysed by bile acid-CoA:amino acid N-acyltransferase: acot18.

## Phosphatidylethanolamine (PE) biosynthesis, PA => PS => PE (module M00093, partly present)
1. Phosphatidate <=> CDP-diacylglycerol. CTP + Phosphatidate <=> Diphosphate + CDP-diacylglycerol (R01799, EC 2.7.7.41). Catalysed by phosphatidate cytidylyltransferase: 109090769, cds1 (109090770), 109102459, 109104043.
2. CDP-diacylglycerol <=> Phosphatidylserine. Reaction R01800. No gene is listed for this step.
3. Phosphatidylserine <=> Phosphatidylethanolamine. Phosphatidylserine <=> Phosphatidylethanolamine + CO2 (R02055, EC 4.1.1.65). Catalysed by phosphatidylserine decarboxylase: 109088171, pisd (109090128).

## UDP-GlcA biosynthesis, myo-inositol => GlcA => UDP-GlcA (module M00994, partly present)
1. myo-Inositol <=> D-Glucuronate. myo-Inositol + Oxygen <=> D-Glucuronate + H2O (R01184, EC 1.13.99.1). Catalysed by inositol oxygenase: miox (109108826).
2. D-Glucuronate <=> D-Glucuronate 1-phosphate. ATP + D-Glucuronate <=> ADP + D-Glucuronate 1-phosphate (R01476, EC 2.7.1.43). Catalysed by glucuronokinase: 109049672.
3. D-Glucuronate 1-phosphate <=> UDP-glucuronate. Reaction R01381. No gene is listed for this step.

## Further reactions
  Obtusifoliol <=> 4alpha-Methyl-5alpha-ergosta-8,14,24(28)-trien-3beta-ol. Obtusifoliol + 3 [Reduced NADPH---hemoprotein reductase] + 3 Oxygen <=> 4alpha-Methyl-5alpha-ergosta-8,14,24(28)-trien-3beta-ol + Formate + 3 [Oxidized NADPH---hemoprotein reductase] + 4 H2O (R05731, EC 1.14.14.154). Catalysed by sterol 14alpha-demethylase: cyp51a1.
  4alpha-Methyl-5alpha-ergosta-8,14,24(28)-trien-3beta-ol <=> 4alpha-Methylfecosterol. 4alpha-Methyl-5alpha-ergosta-8,14,24(28)-trien-3beta-ol + NADPH + H+ <=> 4alpha-Methylfecosterol + NADP+ (R07483, EC 1.3.1.70). Catalysed by Delta14-sterol reductase: tm7sf2, 109097984.
  4alpha-Methylfecosterol <=> 24-Methylenelophenol (R07484, EC 5.3.3.5). Catalysed by cholestenol Delta-isomerase: 109110935, 109111057.
  Delta7-Avenasterol <=> 5-Dehydroavenasterol. Delta7-Avenasterol + 2 Ferrocytochrome b5 + Oxygen + 2 H+ <=> 5-Dehydroavenasterol + 2 Ferricytochrome b5 + 2 H2O (R07486, EC 1.14.19.20). Catalysed by Delta7-sterol 5-desaturase: sc5d, 109111460.
  5-Dehydroavenasterol <=> Isofucosterol (R07487, EC 1.3.1.21). Catalysed by 7-dehydrocholesterol reductase: 109103437, 109103439.
  Isofucosterol <=> beta-Sitosterol. Isofucosterol + NADPH + H+ <=> beta-Sitosterol + NADP+ (R07488, EC 1.3.1.-). Catalysed by Delta24-sterol reductase: 109050207, 109056147.
  Episterol <=> 5-Dehydroepisterol. Episterol + 2 Ferrocytochrome b5 + Oxygen + 2 H+ <=> 5-Dehydroepisterol + 2 Ferricytochrome b5 + 2 H2O (R07491, EC 1.14.19.20). Catalysed by Delta7-sterol 5-desaturase: sc5d, 109111460.
  5-Dehydroepisterol <=> 24-Methylenecholesterol (R07492, EC 1.3.1.21). Catalysed by 7-dehydrocholesterol reductase: 109103437, 109103439.
  24-Methylenecholesterol <=> Campesterol. 24-Methylenecholesterol + NADPH + H+ <=> Campesterol + NADP+ (R07493, EC 1.3.1.-). Catalysed by Delta24-sterol reductase: 109050207, 109056147.
  (3S)-Citramalyl-CoA <=> Acetyl-CoA + Pyruvate (R00237, EC 4.1.3.25). Catalysed by (S)-citramalyl-CoA lyase: 109097578.
  OPC8-CoA <=> trans-2-Enoyl-OPC8-CoA. OPC8-CoA + FAD <=> trans-2-Enoyl-OPC8-CoA + FADH2 (R07888, EC 1.3.3.6). Catalysed by acyl-CoA oxidase: acox3, acox1.
  3-Oxo-OPC8-CoA <=> OPC6-CoA. OPC6-CoA + Acetyl-CoA <=> CoA + 3-Oxo-OPC8-CoA (R07891, EC 2.3.1.16). Catalysed by acetyl-CoA acyltransferase 1: 109079266.
  OPC6-CoA <=> trans-2-Enoyl-OPC6-CoA. OPC6-CoA + FAD <=> trans-2-Enoyl-OPC6-CoA + FADH2 (R07892, EC 1.3.3.6). Catalysed by acyl-CoA oxidase: acox3, acox1.
  3-Oxo-OPC6-CoA <=> OPC4-CoA. OPC4-CoA + Acetyl-CoA <=> CoA + 3-Oxo-OPC6-CoA (R07895, EC 2.3.1.16). Catalysed by acetyl-CoA acyltransferase 1: 109079266.
  OPC4-CoA <=> trans-2-Enoyl-OPC4-CoA. OPC4-CoA + FAD <=> trans-2-Enoyl-OPC4-CoA + FADH2 (R07896, EC 1.3.3.6). Catalysed by acyl-CoA oxidase: acox3, acox1.
  3-Oxo-OPC4-CoA <=> (+)-7-Isojasmonic acid CoA. (+)-7-Isojasmonic acid CoA + Acetyl-CoA <=> CoA + 3-Oxo-OPC4-CoA (R07899, EC 2.3.1.16). Catalysed by acetyl-CoA acyltransferase 1: 109079266.
  Pyruvate <=> Oxaloacetate. ATP + Pyruvate + HCO3- <=> ADP + Orthophosphate + Oxaloacetate (R00344, EC 6.4.1.1). Catalysed by pyruvate carboxylase: pcxa (109080026), 109112177, 122145671.
  Citrate <=> Acetyl-CoA. ATP + Citrate + CoA <=> ADP + Orthophosphate + Acetyl-CoA + Oxaloacetate (R00352, EC 2.3.3.8). Catalysed by ATP citrate (pro-S)-lyase: 109057370, aclyb (109087513), 109113530.
  (2S)-Ethylmalonyl-CoA <=> (2R)-Ethylmalonyl-CoA (R09979, EC 5.1.99.1). Catalysed by methylmalonyl-CoA/ethylmalonyl-CoA epimerase: mcee.
  2-Oxoglutarate <=> L-Glutamate. L-Glutamate + NADP+ + H2O <=> 2-Oxoglutarate + Ammonia + NADPH + H+ (R00248, EC 1.4.1.3). Catalysed by glutamate dehydrogenase (NAD(P)+): 109047030, 109051632, 109067824, 109099923, glud1b (109099924).
  D-Erythrose 4-phosphate + Glycerone phosphate <=> Sedoheptulose 1,7-bisphosphate. Sedoheptulose 1,7-bisphosphate <=> Glycerone phosphate + D-Erythrose 4-phosphate (R01829, EC 4.1.2.13). Catalysed by fructose-bisphosphate aldolase, class I: 109073536, aldob, 109097019, rskrb, 109103749, 109105028, 109108793, 122133997, aldoca, 122139046, 122141194.
  3-Methyl-2-oxobutanoic acid <=> L-Valine. L-Valine + 2-Oxoglutarate <=> 3-Methyl-2-oxobutanoic acid + L-Glutamate (R01214, EC 2.6.1.42). Catalysed by branched-chain amino acid aminotransferase: 109064392, 109066963, bcat1, 109077450.
  (S)-3-Methyl-2-oxopentanoic acid <=> L-Isoleucine. L-Isoleucine + 2-Oxoglutarate <=> (S)-3-Methyl-2-oxopentanoic acid + L-Glutamate (R02199, EC 2.6.1.42). Catalysed by branched-chain amino acid aminotransferase: 109064392, 109066963, bcat1, 109077450.
  D-Glycerate <=> 2-Phospho-D-glycerate. D-Glycerate + ATP <=> 2-Phospho-D-glycerate + ADP (R08572, EC 2.7.1.165). Catalysed by glycerate 2-kinase: glyctk (109093978), 109093981.
  L-Glutamate <=> L-Glutamyl-tRNA(Glu). tRNA(Glu) + L-Glutamate + ATP <=> L-Glutamyl-tRNA(Glu) + Diphosphate + AMP (R05578, EC 6.1.1.17). Catalysed by glutamyl-tRNA synthetase: ears2 (109067868); bifunctional glutamyl/prolyl-tRNA synthetase: eprs1 (109063733), 109102693.
  Malonyl-[acp] methyl ester <=> 3-Ketoglutaryl-[acp] methyl ester. Malonyl-[acp] methyl ester + Malonyl-[acyl-carrier protein] <=> 3-Ketoglutaryl-[acp] methyl ester + CO2 + Acyl-carrier protein (R10115, EC 2.3.1.179). Catalysed by 3-oxoacyl-[acyl-carrier-protein] synthase II: oxsm.
  Glutaryl-[acp] methyl ester <=> 3-Ketopimeloyl-[acp] methyl ester. Glutaryl-[acp] methyl ester + Malonyl-[acyl-carrier protein] <=> 3-Ketopimeloyl-[acp] methyl ester + CO2 + Acyl-carrier protein (R10119, EC 2.3.1.179). Catalysed by 3-oxoacyl-[acyl-carrier-protein] synthase II: oxsm.
  alpha-D-Sedoheptulopyranose 7-phosphate <=> 2-epi-5-epi-Valiolone. alpha-D-Sedoheptulopyranose 7-phosphate <=> 2-epi-5-epi-Valiolone + Orthophosphate (R10937, EC 4.2.3.152). Catalysed by 2-epi-5-epi-valiolone synthase: 109087602, 122145345.
  Dodecanoyl-[acyl-carrier protein] <=> Dodecanoic acid. Dodecanoyl-[acyl-carrier protein] + H2O <=> Acyl-carrier protein + Dodecanoic acid (R04014, EC 3.1.2.21). Catalysed by medium-chain acyl-[acyl-carrier-protein] hydrolase: olah (109111875).
  Uridine <=> alpha-D-Ribose 1-phosphate. Uridine + Orthophosphate <=> Uracil + alpha-D-Ribose 1-phosphate (R01876, EC 2.4.2.3). Catalysed by uridine phosphorylase: 109063196, upp2 (109067608), upp1 (109079176).
  Riboflavin <=> FMN. ATP + Riboflavin <=> ADP + FMN (R00549, EC 2.7.1.26). Catalysed by riboflavin kinase: 109053362, rfk (109085961).
  FMN <=> FAD. ATP + FMN <=> Diphosphate + FAD (R00161, EC 2.7.7.2). Catalysed by FAD synthetase: 109072387, 109108455.
  L-Cystathionine <=> L-Homocysteine. L-Cystathionine + H2O <=> L-Homocysteine + Ammonia + Pyruvate (R01286, EC 4.4.1.13). Catalysed by kynurenine---oxoglutarate transaminase / cysteine-S-conjugate beta-lyase / glutamine---phenylpyruvate transaminase: 109089785, 109090139, 109091225.
  L-Homocysteine <=> L-Methionine. 5-Methyltetrahydrofolate + L-Homocysteine <=> Tetrahydrofolate + L-Methionine (R00946, EC 2.1.1.13). Catalysed by 5-methyltetrahydrofolate--homocysteine methyltransferase: mtr (109110559).
  Cob(II)yrinate a,c diamide <=> Adenosyl cobyrinate a,c diamide. 2 ATP + 2 Cob(II)yrinate a,c diamide + [Reduced NADPH---hemoprotein reductase] <=> 2 Triphosphate + 2 Adenosyl cobyrinate a,c diamide + [Oxidized NADPH---hemoprotein reductase] (R12184, EC 2.5.1.17). Catalysed by cob(I)alamin adenosyltransferase: 109083018, mmab (109093480), 122142700.
  5-Carboxy-2-pentenoyl-CoA <=> (3S)-3-Hydroxyadipyl-CoA. 5-Carboxy-2-pentenoyl-CoA + H2O <=> (3S)-3-Hydroxyadipyl-CoA (R06942, EC 4.2.1.17). Catalysed by enoyl-CoA hydratase: echs1, 122147223; enoyl-CoA hydratase / 3-hydroxyacyl-CoA dehydrogenase / 3,2-trans-enoyl-CoA isomerase: ehhadh; enoyl-CoA hydratase / long-chain 3-hydroxyacyl-CoA dehydrogenase: 109061322, 109061329, 109080567, 109113061, hadhaa.
  (3S)-3-Hydroxyadipyl-CoA <=> 3-Oxoadipyl-CoA. (3S)-3-Hydroxyadipyl-CoA + NAD+ <=> 3-Oxoadipyl-CoA + NADH + H+ (R06941, EC 1.1.1.35). Catalysed by 3-hydroxyacyl-CoA dehydrogenase: 109046450, hadh; enoyl-CoA hydratase / 3-hydroxyacyl-CoA dehydrogenase / 3,2-trans-enoyl-CoA isomerase: ehhadh.
  D-Fructose 6-phosphate <=> D-Mannose 6-phosphate. D-Mannose 6-phosphate <=> D-Fructose 6-phosphate (R00772, EC 5.3.1.8). Catalysed by mannose-6-phosphate isomerase: mpi (122142399).
  Oxaloacetate <=> L-Aspartate. L-Aspartate + 2-Oxoglutarate <=> Oxaloacetate + L-Glutamate (R00355, EC 2.6.1.1). Catalysed by aspartate aminotransferase, cytoplasmic: 109060878, 109069838, got1, got1l1; aspartate aminotransferase, mitochondrial: 109094318, got2a, 122140433, 122145669.
  Pyruvate <=> L-Alanine. L-Alanine + 2-Oxoglutarate <=> Pyruvate + L-Glutamate (R00258, EC 2.6.1.2). Catalysed by alanine transaminase: si:ch211-217a12.1 (109051764), 109056297, 109056298, 109069447, 109071345, gpt (109093787), gptl (109112940).
  L-Glutamate <=> N-Acetyl-L-glutamate. Acetyl-CoA + L-Glutamate <=> CoA + N-Acetyl-L-glutamate (R00259, EC 2.3.1.1). Catalysed by N-acetylglutamate synthase: nags (109062590), 109105522, nags (122136584).
  7,8-Dihydroneopterin 3'-triphosphate <=> 6-Carboxy-5,6,7,8-tetrahydropterin. 7,8-Dihydroneopterin 3'-triphosphate + H2O <=> 6-Carboxy-5,6,7,8-tetrahydropterin + Acetaldehyde + Triphosphate (R09959, EC 4.1.2.50). Catalysed by 6-pyruvoyltetrahydropterin/6-carboxytetrahydropterin synthase: pts.
  Acetate <=> Acetyl-CoA. ATP + Acetate + CoA <=> AMP + Diphosphate + Acetyl-CoA (R00235, EC 6.2.1.1). Catalysed by acetyl-CoA synthetase: 109046846, 109047057, 109053990, 109057466, acss1 (109081961).
  L-Gulonate <=> L-Gulono-1,4-lactone. L-Gulono-1,4-lactone + H2O <=> L-Gulonate (R02933, EC 3.1.1.17). Catalysed by gluconolactonase: rgn (109064102), 109068127.
  2-Oxo-3-hydroxy-4-phosphobutanoate <=> O-Phospho-4-hydroxy-L-threonine. O-Phospho-4-hydroxy-L-threonine + 2-Oxoglutarate <=> 2-Oxo-3-hydroxy-4-phosphobutanoate + L-Glutamate (R05085, EC 2.6.1.52). Catalysed by phosphoserine aminotransferase: 109089869, psat1.
  Pyridoxine phosphate <=> Pyridoxal phosphate. Pyridoxine phosphate + Oxygen <=> Hydrogen peroxide + Pyridoxal phosphate (R00278, EC 1.4.3.5). Catalysed by pyridoxamine 5'-phosphate oxidase: 109099254, pnpo (122139234).
  Thiamin monophosphate <=> Thiamine. Thiamin monophosphate + H2O <=> Thiamine + Orthophosphate (R02135, EC 3.1.3.1, 3.1.3.2). Catalysed by alkaline phosphatase: 109045737, 109054043, alp3, alpi.2, 109079085, 109097497, 122134929; low molecular weight phosphotyrosine protein phosphatase: acp1 (109052672), acp1 (109056624).
  Thiamine <=> Thiamin diphosphate. ATP + Thiamine <=> AMP + Thiamin diphosphate (R00619, EC 2.7.6.2). Catalysed by thiamine pyrophosphokinase: tpk1 (109054088), 109113599.
  L-Tryptophan <=> Tryptamine. L-Tryptophan <=> Tryptamine + CO2 (R00685, EC 4.1.1.105, 4.1.1.28). Catalysed by aromatic-L-amino-acid/L-tryptophan decarboxylase: ddc.
  2-trans,6-trans-Farnesal <=> Farnesoic acid. 2-trans,6-trans-Farnesal + NAD+ + H2O <=> Farnesoic acid + NADH + H+ (R08146, EC 1.2.1.3). Catalysed by aldehyde dehydrogenase (NAD+): aldh16a1, 109054941, 109061803, 109074157, 109083225, 109083231, aldh3a1, aldh3a2a.
  L-Threonine <=> 2-Oxobutanoate. L-Threonine <=> 2-Oxobutanoate + Ammonia (R00996, EC 4.3.1.19). Catalysed by threonine dehydratase: 109071692, 109106582; L-serine/L-threonine ammonia-lyase: sdsl.
  L-Cystathionine <=> L-Cysteine. L-Cystathionine + H2O <=> L-Cysteine + Ammonia + 2-Oxobutanoate (R01001, EC 4.4.1.1). Catalysed by cystathionine gamma-lyase: 109063744, cth (109104396), 122133984.
  L-Tyrosine <=> Tyramine. L-Tyrosine <=> Tyramine + CO2 (R00736, EC 4.1.1.28). Catalysed by aromatic-L-amino-acid/L-tryptophan decarboxylase: ddc.
  Ammonia <=> L-Glutamine. ATP + L-Glutamate + Ammonia <=> ADP + Orthophosphate + L-Glutamine (R00253, EC 6.3.1.2). Catalysed by glutamine synthetase: 109046284, 109056015, 109069865, 109074426, glula (109080911), 109106083, 122144817, glulb (122145299), 122149284.
  (2R)-3-Sulfolactate <=> 3-Sulfopyruvate. (2R)-3-Sulfolactate + NAD+ <=> 3-Sulfopyruvate + NADH + H+ (R07136, EC 1.1.1.37). Catalysed by malate dehydrogenase: mdh1aa, mdh1ab, 109108490; malate dehydrogenase: mdh2, 109088184, 122134115.
  N-Acetylornithine <=> L-Ornithine. N-Acetylornithine + H2O <=> Acetate + L-Ornithine (R00669, EC 3.5.1.14). Catalysed by aminoacylase: 109047323, 122134048.
  L-Aspartate <=> beta-Alanine. L-Aspartate <=> beta-Alanine + CO2 (R00489, EC 4.1.1.11, 4.1.1.15). Catalysed by glutamate decarboxylase: 109048922, gad2, gad1a, 109063962, gad1b, 109085111, 109094980; sulfinoalanine decarboxylase / aspartate 1-decarboxylase: csad (109046955), csad (109081366).
  Acetoacetate <=> (R)-3-Hydroxybutanoate. (R)-3-Hydroxybutanoate + NAD+ <=> Acetoacetate + NADH + H+ (R01361, EC 1.1.1.30). Catalysed by 3-hydroxybutyrate dehydrogenase: 109049059, 109049061.
  Spermine <=> 3-Aminopropanal. Spermine + Oxygen + H2O <=> Spermidine + 3-Aminopropanal + Hydrogen peroxide (R09076, EC 1.5.3.16). Catalysed by spermine oxidase: paox1 (109059068), 109061636, 109077911.
  3-Aminopropanal <=> beta-Alanine. 3-Aminopropanal + NAD+ + H2O <=> beta-Alanine + NADH + H+ (R00904, EC 1.2.1.3, 1.2.1.5). Catalysed by aldehyde dehydrogenase (NAD+): aldh16a1, 109054941, 109061803, 109074157, 109083225, 109083231, aldh3a1, aldh3a2a; aldehyde dehydrogenase (NAD(P)+): aldh3b1 (122136505); aldehyde dehydrogenase family 9 member A1: aldh9a1a.1, aldh9a1b; aldehyde dehydrogenase family 7 member A1: aldh7a1.
  dTDP-glucose <=> dTDP-4-oxo-6-deoxy-D-glucose. dTDP-glucose <=> dTDP-4-oxo-6-deoxy-D-glucose + H2O (R06513, EC 4.2.1.46). Catalysed by dTDP-glucose 4,6-dehydratase: 109060016.
  N-Acetyl-alpha-D-galactosamine 1-phosphate <=> UDP-N-acetyl-D-galactosamine. UTP + N-Acetyl-alpha-D-galactosamine 1-phosphate <=> Diphosphate + UDP-N-acetyl-D-galactosamine (R10183, EC 2.7.7.83). Catalysed by UDP-N-acetylglucosamine/UDP-N-acetylgalactosamine diphosphorylase: uap1l1, 109073094, 109091041, 109091410.
  Glycerone <=> Glycerone phosphate. ATP + Glycerone <=> ADP + Glycerone phosphate (R01011, EC 2.7.1.29). Catalysed by triose/dihydroxyacetone kinase / FAD-AMP lyase (cyclizing): tkfc (109093694).
  (S)-Malate <=> Pyruvate + CO2. (S)-Malate + NADP+ <=> Pyruvate + CO2 + NADPH + H+ (R00216, EC 1.1.1.40). Catalysed by malate dehydrogenase (oxaloacetate-decarboxylating)(NADP+): 109070724, 109094983, me1 (109106588), 109106606.
  Sulfate <=> Adenylyl sulfate. ATP + Sulfate <=> Diphosphate + Adenylyl sulfate (R00529, EC 2.7.7.4). Catalysed by 3'-phosphoadenosine 5'-phosphosulfate synthase: 109055578, papss1 (109066727), 109077883, 109101792, papss2a (109108418), 109108419.
  Adenylyl sulfate <=> 3'-Phosphoadenylyl sulfate. ATP + Adenylyl sulfate <=> ADP + 3'-Phosphoadenylyl sulfate (R00509, EC 2.7.1.25). Catalysed by 3'-phosphoadenosine 5'-phosphosulfate synthase: 109055578, papss1, 109077883, 109101792, papss2a, 109108419.
  2,5-Dioxopentanoate <=> 2-Oxoglutarate. 2,5-Dioxopentanoate + NADP+ + H2O <=> 2-Oxoglutarate + NADPH + H+ (R00264, EC 1.2.1.3). Catalysed by aldehyde dehydrogenase (NAD+): aldh16a1, 109054941, 109061803, 109074157, 109083225, 109083231, aldh3a1, aldh3a2a.
  Phenylpyruvate <=> L-Phenylalanine. L-Phenylalanine + 2-Oxoglutarate <=> Phenylpyruvate + L-Glutamate (R00694, EC 2.6.1.1, 2.6.1.5). Catalysed by tyrosine aminotransferase: 109108761, tat; aspartate aminotransferase, cytoplasmic: 109060878, 109069838, got1, got1l1; aspartate aminotransferase, mitochondrial: 109094318, got2a, 122140433, 122145669.
  L-Glutamate 5-semialdehyde <=> L-Glutamate. L-Glutamate 5-semialdehyde + NADP+ + H2O <=> L-Glutamate + NADPH + H+ (R13148, EC 1.2.1.88). Catalysed by 1-pyrroline-5-carboxylate dehydrogenase: aldh4a1 (109098358), 109098724.
  D-Mannose 6-phosphate <=> 3-Deoxy-D-glycero-D-galacto-non-2-ulopyranosonate 9-phosphate. Phosphoenolpyruvate + D-Mannose 6-phosphate + H2O <=> 3-Deoxy-D-glycero-D-galacto-non-2-ulopyranosonate 9-phosphate + Orthophosphate (R11439, EC 2.5.1.132). Catalysed by sialic acid synthase: 109076464, 109080082, 109090623, 109090659, 122142494.
  3-Deoxy-D-glycero-D-galacto-non-2-ulopyranosonate <=> CMP-3-deoxy-D-glycero-D-galacto-non-2-ulopyranosonate. CTP + 3-Deoxy-D-glycero-D-galacto-non-2-ulopyranosonate <=> Diphosphate + CMP-3-deoxy-D-glycero-D-galacto-non-2-ulopyranosonate (R11441, EC 2.7.7.92). Catalysed by N-acylneuraminate/3-deoxy-D-glycero-D-galacto-nononate cytidylyltransferase: 109050865, 109055284, 109078903, 109079913, 109087566.
  UDP-glucuronate <=> UDP-D-xylose. UDP-glucuronate <=> UDP-D-xylose + CO2 (R01384, EC 4.1.1.35). Catalysed by UDP-glucuronate decarboxylase: 109095697, 109110678.
  N-Acetyl-D-glucosamine <=> N-Acetyl-D-glucosamine 6-phosphate. ATP + N-Acetyl-D-glucosamine <=> ADP + N-Acetyl-D-glucosamine 6-phosphate (R01201, EC 2.7.1.59). Catalysed by N-acetylglucosamine kinase: nagk (109088201).
  L-Ornithine <=> Putrescine. L-Ornithine <=> Putrescine + CO2 (R00670, EC 4.1.1.17). Catalysed by ornithine decarboxylase: 109087858, odc1 (109107695).
  Lc3Cer <=> Paragloboside. UDP-D-galactose + Lc3Cer <=> UDP + Paragloboside (R05977, EC 2.4.1.275, 2.4.1.-). Catalysed by beta-1,4-galactosyltransferase 1: b4galt1l, 109047435, 109090593, 109108968; beta-1,4-galactosyltransferase 2: 109046140, b4galt2; beta-1,4-galactosyltransferase 3: 109060458, b4galt3, 109104885, 109106057; beta-1,4-galactosyltransferase 4: 109059855, b4galt4 (109105806).
  Hexadecanoic acid <=> Palmitoyl-CoA. ATP + Hexadecanoic acid + CoA <=> AMP + Palmitoyl-CoA + Diphosphate (R01280, EC 6.2.1.3). Catalysed by long-chain-fatty-acid---CoA ligase: 109045568, 109055516, 109076916, 109078244, 109080628, 109081151, acsl1b (109081291), 109081400, 109084599, 109087519, acsl1 (109091432), 109098962, acsl5 (109099956), acsl4a (109102643), 109106443, 109107411, 109108891, acsl1a (109112619); long-chain-fatty-acid---CoA ligase: 109051267, 109073531, 109073592, 109081524, 109087838, acsbg2 (109094928), 122138193.
  Ubiquinone + NADH + H+ => Ubiquinol + NAD+. Ubiquinone + NADH + H+ + 4 H+ <=> Ubiquinol + NAD+ + 4 H+ (R11945, EC 7.1.1.2). Catalysed by NADH-ubiquinone oxidoreductase chain 1: ND1 (807764); NADH-ubiquinone oxidoreductase chain 2: ND2 (807766); NADH-ubiquinone oxidoreductase chain 3: ND3 (807771); NADH-ubiquinone oxidoreductase chain 4: ND4 (807770); NADH-ubiquinone oxidoreductase chain 4L: ND4L (807768); NADH-ubiquinone oxidoreductase chain 5: ND5 (807769); NADH-ubiquinone oxidoreductase chain 6: ND6 (807762); NADH dehydrogenase (ubiquinone) Fe-S protein 1: ndufs1 (109069339), 109102648; NADH dehydrogenase (ubiquinone) Fe-S protein 2: 109094373, 122137928; NADH dehydrogenase (ubiquinone) Fe-S protein 3: ndufs3 (109096432), 109096916; NADH dehydrogenase (ubiquinone) Fe-S protein 7: 109063297; NADH dehydrogenase (ubiquinone) Fe-S protein 8: ndufs8a (122135922), 122145557; NADH dehydrogenase (ubiquinone) flavoprotein 1: ndufv1 (109102871), 109108713; NADH dehydrogenase (ubiquinone) flavoprotein 2: 109062930, 109109082.
  Ubiquinone + Succinate <=> Ubiquinol + Fumarate (R13223, EC 1.3.5.1). Catalysed by succinate dehydrogenase (ubiquinone) flavoprotein subunit: 109111237, 122148785; succinate dehydrogenase (ubiquinone) iron-sulfur subunit: 109098216, 109101480, 122135089.
  D-Ribose 5-phosphate <=> 5-Phospho-alpha-D-ribose 1-diphosphate. ATP + D-Ribose 5-phosphate <=> AMP + 5-Phospho-alpha-D-ribose 1-diphosphate (R01049, EC 2.7.6.1). Catalysed by ribose-phosphate pyrophosphokinase: 109101815, 122137431, 122143525.
  (Glc)3 (GlcNAc)2 (Man)9 (PP-Dol)1 + Protein asparagine <=> Dolichyl diphosphate + (Glc)3 (GlcNAc)2 (Man)9 (Asn)1. Protein asparagine + G00008 <=> Dolichyl diphosphate + G00009 (R05976, EC 2.4.99.18). Catalysed by dolichyl-diphosphooligosaccharide---protein glycosyltransferase: 109076718, stt3a (109097658), 109098020, 109106616, 109110318; dolichyl-diphosphooligosaccharide---protein glycosyltransferase subunit 1 (ribophorin I): 109056956, 109090847; dolichyl-diphosphooligosaccharide---protein glycosyltransferase subunit 2 (ribophorin II): 109059463, rpn2 (109098747); dolichyl-diphosphooligosaccharide---protein glycosyltransferase subunit DAD1/OST2: 109055462, 109084863, 122136274; dolichyl-diphosphooligosaccharide---protein glycosyltransferase subunit DDOST/WBP1: ddost (109047982), 109047987.
  ADP + Orthophosphate <=> ATP + H2O. ATP + H2O <=> ADP + Orthophosphate (R00086, EC 3.6.1.15, 3.6.1.5, 3.6.1.-). Catalysed by adenosinetriphosphatase: 109045502, entpd2a.2 (109061148), 109061149, 109090598; apyrase: 109052575, 109056122, 109056659, entpd8 (109058905), 109091317, entpd3 (109105721); nucleoside-triphosphatase: ntpcr (109096865).
  Malonyl-[acyl-carrier protein] + Hexadecanoyl-[acp] <=> 3-Oxostearoyl-[acp]. Hexadecanoyl-[acp] + Malonyl-[acyl-carrier protein] <=> 3-Oxostearoyl-[acp] + Acyl-carrier protein + CO2 (R07762, EC 2.3.1.179, 2.3.1.199). Catalysed by 3-oxoacyl-[acyl-carrier-protein] synthase II: oxsm; elongation of very long chain fatty acids protein 6: 109057385, elovl6l (109058975), 109065952, zgc:92749 (109076131), elovl6 (109088274).
  Octanoyl-[acp] <=> Octanoic acid. Octanoyl-[acp] + H2O <=> Acyl-carrier protein + Octanoic acid (R08157, EC 3.1.2.21). Catalysed by medium-chain acyl-[acyl-carrier-protein] hydrolase: olah.
  Decanoyl-[acp] <=> Decanoic acid. Decanoyl-[acp] + H2O <=> Acyl-carrier protein + Decanoic acid (R08158, EC 3.1.2.21). Catalysed by medium-chain acyl-[acyl-carrier-protein] hydrolase: olah.
  Tetradecanoyl-[acp] <=> Tetradecanoic acid. Tetradecanoyl-[acp] + H2O <=> Acyl-carrier protein + Tetradecanoic acid (R08159, EC 3.1.2.14). Catalysed by fatty acid synthase, animal type: 109053232, 109084667.
  Hexadecanoyl-[acp] <=> Hexadecanoic acid. Hexadecanoyl-[acp] + H2O <=> Acyl-carrier protein + Hexadecanoic acid (R01706, EC 2.3.1.85). Catalysed by fatty acid synthase, animal type: 109053232, 109084667.
  Hexadecanoic acid <=> Palmitoyl-CoA. Palmitoyl-CoA + H2O <=> CoA + Hexadecanoic acid (R01274, EC 3.1.2.2, 3.1.2.22). Catalysed by acyl-coenzyme A thioesterase 1/2/4: 109062220, 109073135; palmitoyl-protein thioesterase: ppt2b (109061844), 109067532, 109085213, 109111599, 109111744; acyl-coenzyme A thioesterase 7: 109079283, acot7 (109090561).
  Palmitoyl-CoA + Retinol <=> CoA + Retinyl palmitate (R02367, EC 2.3.1.76). Catalysed by diacylglycerol O-acyltransferase 1: 109081342, 109081349, dgat1b, dgat1a.
  Links Retinyl palmitate and Hexadecanoic acid + Retinol. Retinyl palmitate + H2O <=> Retinol + Hexadecanoic acid (R02368, EC 3.1.1.-). Catalysed by patatin-like phospholipase domain-containing protein 4: pnpla4 (109048620).
  Retinol <=> Retinal. Retinol + NAD+ <=> Retinal + NADH + H+ (R02124, EC 1.1.1.1, 1.1.1.105). Catalysed by S-(hydroxymethyl)glutathione dehydrogenase / alcohol dehydrogenase: 109086472, zgc:77938 (109089851), adh5 (109098299), 109100515, 109100516, 109100517; all-trans-retinol dehydrogenase (NAD+): si:dkey-221h15.4 (109054380), sdr16c5b (109074627); dehydrogenase/reductase SDR family member 7C: dhrs7ca (109060925), dhrs7cb (109061395).
  Retinal <=> beta-Carotene. beta-Carotene + Oxygen <=> 2 Retinal (R00032, EC 1.13.11.63). Catalysed by beta-carotene 15,15'-dioxygenase: bco1 (109107540), 109110467, 109110468, 109110982.
  Retinoate <=> all-trans-4-Hydroxyretinoic acid. Retinoate + [Reduced NADPH---hemoprotein reductase] + Oxygen <=> all-trans-4-Hydroxyretinoic acid + [Oxidized NADPH---hemoprotein reductase] + H2O (R08392, EC 1.14.14.1, 1.14.14.-). Catalysed by cytochrome P450 family 3 subfamily A: cyp3c4 (109061438), 109061483, 109081405, 109081406; cytochrome P450 family 26 subfamily A: 109095343; cytochrome P450 family 26 subfamily C: cyp26c1 (109107498).
  Retinal <=> Retinoate. Retinal + Oxygen + H2O <=> Retinoate + Hydrogen peroxide (R02125, EC 1.2.3.1). Catalysed by aldehyde oxidase: 109060027, aox5 (109090992).
  Links Retinol and Retinyl ester. Acyl-CoA + Retinol <=> CoA + Retinyl ester (R02366, EC 2.3.1.76). Catalysed by diacylglycerol O-acyltransferase 1: 109081342, 109081349, dgat1b, dgat1a.
  Links Retinyl ester and 11-cis-Retinol. Retinyl ester + H2O <=> 11-cis-Retinol + Fatty acid (R08388, EC 3.1.1.64). Catalysed by retinoid isomerohydrolase / lutein isomerase: rpe65a (109054720), 109054721, 109058080, 109106900.
  11-cis-Retinol <=> 11-cis-Retinyl palmitate. Palmitoyl-CoA + 11-cis-Retinol <=> CoA + 11-cis-Retinyl palmitate (R08381, EC 2.3.1.76). Catalysed by diacylglycerol O-acyltransferase 1: 109081342, 109081349, dgat1b, dgat1a.
  11-cis-Retinol <=> 11-cis-Retinyl palmitate. Palmitoylphosphatidylcholine + 11-cis-Retinol <=> 11-cis-Retinyl palmitate + 2-Acyl-sn-glycero-3-phosphocholine (R08389, EC 2.3.1.135). Catalysed by phosphatidylcholine-retinol O-acyltransferase: 109053612, 109085059, lratb.1 (109107035), 109107036.
